Alanine and aspartate metabolism in Subdoligranulum variabile DSM 15176
Subsystem of AGORA 1.03 Subdoligranulum variabile DSM 15176, a genome-scale metabolic model of Subdoligranulum variabile DSM 15176. It holds 9 reactions and 38 genes.

1. Alanine Racemase (ALAR), EC 5.1.1.1
   L-alanine ⇌ D-alanine  (cytosol)
   Genes: 411471.5.peg.1376 or 411471.5.peg.4429

2. D-alanine--D-alanine ligase (EC 6.3.2.4) (ALAALA)
   2 D-alanine + ATP → ADP + D-Alanyl-D-alanine + H+ + phosphate  (cytosol)
   Genes: 411471.5.peg.5026 or 411471.5.peg.913

3. Argininosuccinate Lyase (ARGSL), EC 4.3.2.1
   N(omega)-(L-Arginino)succinate ⇌ L-argininium(1+) + Fumarate  (cytosol)
   Genes: 411471.5.peg.1201 or 411471.5.peg.33 or 411471.5.peg.4274 or 411471.5.peg.5744

4. argininosuccinate synthase, reversible (ARGSSr)
   L-aspartate(1-) + ATP + L-citrulline ⇌ AMP + N(omega)-(L-Arginino)succinate + H+ + Diphosphate  (cytosol)
   Genes: 411471.5.peg.34 or 411471.5.peg.5743

5. Asparagine Synthase (Glutamine-Hydrolysing) (ASNS1), EC 6.3.5.4
   L-aspartate(1-) + ATP + L-glutamine + H2O → AMP + L-asparagine + L-glutamate(1-) + H+ + Diphosphate  (cytosol)
   Genes: 411471.5.peg.1062 or 411471.5.peg.2 or 411471.5.peg.2247 or 411471.5.peg.2405 or 411471.5.peg.2408 or 411471.5.peg.2915 or 411471.5.peg.2984 or 411471.5.peg.3140 or 411471.5.peg.3143 or 411471.5.peg.4235 or 411471.5.peg.5254 or 411471.5.peg.5766

6. L-Asparagine Amidohydrolase / Cyanoamino Acid Metabolism / Nitrogen Metabolism Ec:3.5.1.1 Ec:3.5.1.38 (r0127)
   L-asparagine + H2O → L-aspartate(1-) + Ammonium  (cytosol)
   Genes: 411471.5.peg.1453 or 411471.5.peg.4506

7. asparagine synthetase (ASNS2), EC 6.3.1.1, 6.3.5.4
   L-aspartate(1-) + ATP + Ammonium → AMP + L-asparagine + H+ + Diphosphate  (cytosol)
   Genes: 411471.5.peg.1266 or 411471.5.peg.4339

8. L-aspartase (ASPT), EC 4.3.1.1
   L-aspartate(1-) → Fumarate + Ammonium  (cytosol)
   Genes: 411471.5.peg.1284 or 411471.5.peg.3708 or 411471.5.peg.4357 or 411471.5.peg.723

9. Aspartate Transaminase (ASPTA), EC 2.6.1.1
   2-Oxoglutarate + L-aspartate(1-) ⇌ L-glutamate(1-) + Oxaloacetate  (cytosol)
   Genes: 411471.5.peg.1539 or 411471.5.peg.1775 or 411471.5.peg.322 or 411471.5.peg.4011 or 411471.5.peg.415 or 411471.5.peg.4592 or 411471.5.peg.4855 or 411471.5.peg.5771

Genes: 411471.5.peg.5026, 411471.5.peg.913, 411471.5.peg.1376, 411471.5.peg.4429, 411471.5.peg.1201, 411471.5.peg.33, 411471.5.peg.4274, 411471.5.peg.5744, 411471.5.peg.34, 411471.5.peg.5743, 411471.5.peg.1062, 411471.5.peg.2, 411471.5.peg.2247, 411471.5.peg.2405, 411471.5.peg.2408, 411471.5.peg.2915, 411471.5.peg.2984, 411471.5.peg.3140, 411471.5.peg.3143, 411471.5.peg.4235, 411471.5.peg.5254, 411471.5.peg.5766, 411471.5.peg.1266, 411471.5.peg.4339, 411471.5.peg.1284, 411471.5.peg.3708, 411471.5.peg.4357, 411471.5.peg.723, 411471.5.peg.1539, 411471.5.peg.1775, 411471.5.peg.322, 411471.5.peg.4011, 411471.5.peg.415, 411471.5.peg.4592, 411471.5.peg.4855, 411471.5.peg.5771, 411471.5.peg.1453, 411471.5.peg.4506